Phenylalanine metabolism in Lachnoclostridium sp. An118 (metagenomic species pangenome msp_1628)
Subsystem of Gut microbiome atlas model msp_1628, a genome-scale metabolic model of Lachnoclostridium sp. An118 (metagenomic species pangenome msp_1628). It holds 4 reactions.
The model file names no subsystems; reactions are grouped by the subsystem or pathway that their identifiers have in BiGG, VMH, KEGG or MetaCyc, so a group may be only a fragment of its pathway.

1. acetaldehyde:NAD+ oxidoreductase (CoA-acetylating) (rxn00171), EC 1.2.1.10
   NAD + CoA + Acetaldehyde => NADH + Acetyl-CoA + H+  (cytosol)

2. L-Phenylalanine:2-oxoglutarate aminotransferase (rxn00493), EC 2.6.1.1, 2.6.1.1, 2.6.1.9, 2.6.1.5, 2.6.1.57, 2.6.1.58, 2.6.1.9
   2-Oxoglutarate + L-Phenylalanine <=> L-Glutamate + Phenylpyruvate  (cytosol)

3. 4-hydroxy-2-oxopentanoate pyruvate-lyase (rxn00540), EC 4.1.3.39
   Pyruvate + Acetaldehyde <=> 4-Hydroxy-2-oxovalerate  (cytosol)

4. Phenylacetate:CoA ligase (rxn01842), EC 6.2.1.30
   ATP + CoA + PACT => PPi + AMP + Phenylacetyl-CoA  (cytosol)